Tyrosine Biosynthesis (PW300308)

Organism: Acinetobacter baumannii AYE
Category: Metabolic
Propagated by homology from PW000806

Summary
Tyrosine is one of the amino acid used in protein synthesis. The tyrosine biosynthesis pathways is connected with the chorismate biosynthesis pathway. Chorismate biosynthesis produce the chorismate, which can further be converted to prephenate by T-protein. Combined with cofactor, NAD, prephenate has been further converted to 4-Hydroxyphenylpyruvic acid by T-protein with generated NADH and carbon dioxide. Tyrosine aminotransferase catalyzes 4-Hydroxyphenylpyruvic acid to tyrosine, and also converts glutamic acid to oxoglutaric acid. Tyrosine will be further catalyzed into various molecules such as 2-iminoacetate, p-Cresol, 5'Deoxyadenosine and L-Methionine; or it will be exported from cell via the lysine exporter.